A KEGG organism pathway
Organism: Erythrobacter litoralis HTCC2594 (Prokaryotes > Bacteria > Alphaproteobacteria > Erythrobacter)
Projected from a reference pathway through KEGG orthologs, so not all of it need apply to this organism.

[Reaction sequence 1]
(1) 3-Phospho-D-glycerate => 3-Phosphonooxypyruvate. 3-Phospho-D-glycerate + NAD+ <=> 3-Phosphonooxypyruvate + NADH + H+ (R01513, EC 1.1.1.95). Catalysed by D-3-phosphoglycerate dehydrogenase / 2-oxoglutarate reductase: ELI_01970.
(2) 3-Phosphonooxypyruvate => O-Phospho-L-serine. O-Phospho-L-serine + 2-Oxoglutarate <=> 3-Phosphonooxypyruvate + L-Glutamate (R04173, EC 2.6.1.52). Catalysed by phosphoserine aminotransferase: ELI_01955.
(3) O-Phospho-L-serine => L-Serine. O-Phospho-L-serine + H2O <=> L-Serine + Orthophosphate (R00582, EC 3.1.3.3). Catalysed by phosphoserine phosphatase: ELI_05525.

[Further reactions]
  Glycine => L-Serine. 5,10-Methylenetetrahydrofolate + Glycine + H2O <=> Tetrahydrofolate + L-Serine (R00945, EC 2.1.2.1). Catalysed by glycine hydroxymethyltransferase: ELI_05650.
  2-Phospho-D-glycerate <=> Phosphoenolpyruvate. 2-Phospho-D-glycerate <=> Phosphoenolpyruvate + H2O (R00658, EC 4.2.1.11). Catalysed by enolase 1/2/3: ELI_05740.
  Phosphoenolpyruvate => Oxaloacetate. Orthophosphate + Oxaloacetate <=> H2O + Phosphoenolpyruvate + CO2 (R00345, EC 4.1.1.31). Catalysed by phosphoenolpyruvate carboxylase: ELI_00525.
  Oxaloacetate => (S)-Malate. (S)-Malate + NAD+ <=> Oxaloacetate + NADH + H+ (R00342, EC 1.1.1.37). Catalysed by malate dehydrogenase: ELI_07980.
  Acetate <=> Acetyl-CoA. ATP + Acetate + CoA <=> AMP + Diphosphate + Acetyl-CoA (R00235, EC 6.2.1.1). Catalysed by acetyl-CoA synthetase: ELI_04660.
  (2R)-3-Sulfolactate => 3-Sulfopyruvate. (2R)-3-Sulfolactate + NAD+ <=> 3-Sulfopyruvate + NADH + H+ (R07136, EC 1.1.1.37). Catalysed by malate dehydrogenase: ELI_07980.
  Glycerone phosphate <=> D-Fructose 1,6-bisphosphate. D-Fructose 1,6-bisphosphate <=> Glycerone phosphate + D-Glyceraldehyde 3-phosphate (R01068, EC 4.1.2.13). Catalysed by fructose-bisphosphate aldolase, class I: ELI_05235.
  D-Fructose 1,6-bisphosphate => D-Fructose 6-phosphate. D-Fructose 1,6-bisphosphate + H2O <=> D-Fructose 6-phosphate + Orthophosphate (R00762, EC 3.1.3.11). Catalysed by fructose-1,6-bisphosphatase II / sedoheptulose-1,7-bisphosphatase: ELI_13785.
  L-Serine => 5,10-Methylenetetrahydromethanopterin. L-Serine + 5,6,7,8-Tetrahydromethanopterin <=> 5,10-Methylenetetrahydromethanopterin + Glycine + H2O (R09099, EC 2.1.2.1). Catalysed by glycine hydroxymethyltransferase: ELI_05650.
  2-Phospho-D-glycerate <=> 3-Phospho-D-glycerate (R01518, EC 5.4.2.11). Catalysed by 2,3-bisphosphoglycerate-dependent phosphoglycerate mutase: ELI_13585.
  S-(Hydroxymethyl)glutathione => S-Formylglutathione. S-(Hydroxymethyl)glutathione + NAD+ <=> S-Formylglutathione + NADH + H+ (R06983, EC 1.1.1.284). Catalysed by S-(hydroxymethyl)glutathione dehydrogenase / alcohol dehydrogenase: ELI_11375, ELI_09625.
  S-Formylglutathione => Formate. S-Formylglutathione + H2O <=> Formate + Glutathione (R00527, EC 3.1.2.12). Catalysed by S-formylglutathione hydrolase: ELI_11400.

The pathway described above: Methane metabolism - Erythrobacter litoralis HTCC2594
KEGG pathway eli00680
Class: Metabolism > Energy metabolism

[Modules complete in this genome]
  Serine biosynthesis, glycerate-3P => serine (M00020)
